Nicotinate and nicotinamide metabolism in Helicobacter pylori (strain F57)
Subsystem of Path2Models BMID000000142779, a genome-scale metabolic model of Helicobacter pylori (strain F57). It holds 12 reactions and 7 genes.
The model assigns no subsystems; reactions are grouped by the KEGG pathway of their KEGG reaction, so a group may be only a fragment of its pathway. Arrows are two-way because the pipeline did not curate directions.

1. glycerone phosphate:iminosuccinate alkyltransferase (cyclizing), EC 2.5.1.72
   Iminoaspartate + glycerone phosphate <=> 2 H2O + quinolinate(2-) + phosphate  (intracellular)
   Genes: HPF57_0044

2. Nicotinate-nucleotide:pyrophosphate phosphoribosyltransferase (carboxylating), EC 2.4.2.19
   2 H(+) + 5-phosphoribosyl diphosphate + quinolinate(2-) <=> diphosphate(3-) + CO(2) + nicotinate beta-D-ribonucleotide  (intracellular)
   Genes: HPF57_0046

3. Nicotinate D-ribonucleotide phosphohydrolase, EC 3.1.3.5
   nicotinate beta-D-ribonucleotide + H2O <=> beta-D-ribosylnicotinate + phosphate  (intracellular)
   Genes: HPF57_0939

4. Nicotinate D-ribonucleoside:orthophosphate ribosyltransferase, EC 2.4.2.1
   H(+) + nicotinate + alpha-D-ribose 1-phosphate(2-) <=> beta-D-ribosylnicotinate + phosphate  (intracellular)
   Genes: HPF57_1141

5. ATP:nicotinamide-nucleotide adenylyltransferase, EC 2.7.7.1, 2.7.7.18
   H(+) + nicotinate beta-D-ribonucleotide + ATP <=> diphosphate(3-) + deamido-NAD(2-)  (intracellular)
   Genes: HPF57_1292

6. deamido-NAD+:ammonia ligase (AMP-forming), EC 6.3.1.5, 6.3.5.1
   H(+) + diphosphate(3-) + AMP + NAD(+) <=> NH4(+) + ATP + deamido-NAD(2-)  (intracellular)
   Genes: HPF57_0382

7. Deamido-NAD+:L-glutamine amido-ligase (AMP-forming), EC 6.3.1.5, 6.3.5.1
   H2O + ATP + deamido-NAD(2-) + L-glutamine zwitterion <=> H(+) + diphosphate(3-) + AMP + NAD(+) + L-glutamate  (intracellular)
   Genes: HPF57_0382

8. ATP:nicotinamide-nucleotide adenylyltransferase, EC 2.7.7.1, 2.7.7.18
   H(+) + ATP + beta-nicotinamide D-ribonucleotide <=> diphosphate(3-) + NAD(+)  (intracellular)
   Genes: HPF57_1292

9. ATP:NAD+ 2'-phosphotransferase, EC 2.7.1.23
   H(+) + NADP(+) + ADP <=> ATP + NAD(+)  (intracellular)
   Genes: HPF57_1458

10. NADPH:NAD+ oxidoreductase, EC 1.6.1.1, 1.6.1.2
   NADPH + NAD(+) <=> NADH(2-) + NADP(+)  (intracellular)
   Genes: HPF57_1458

11. Nicotinamide ribonucleotide phosphohydrolase, EC 3.1.3.5
   H2O + beta-nicotinamide D-ribonucleotide <=> beta-nicotinamide D-riboside + phosphate  (intracellular)
   Genes: HPF57_0939

12. N-Ribosylnicotinamide:orthophosphate ribosyltransferase, EC 2.4.2.1
   H(+) + nicotinamide + alpha-D-ribose 1-phosphate(2-) <=> beta-nicotinamide D-riboside + phosphate  (intracellular)
   Genes: HPF57_1141